Terpenoid backbone biosynthesis in Gardnerella vaginalis
Subsystem of 2702.512 (emmamglass/bacterialvaginosis_interactions), a genome-scale metabolic model of Gardnerella vaginalis. It holds 9 reactions and 7 genes.
The model file names no subsystems; reactions are grouped by the subsystem or pathway that their identifiers have in BiGG, VMH, KEGG or MetaCyc, so a group may be only a fragment of its pathway.
The model names genes by KEGG entries, such as gva:HMPREF0424_0313. These are probably homologs, not this organism's own genes.

- 5-diphosphomevalonate + ATP => Isopentenyldiphosphate + ADP + Phosphate + CO2 in the cytosol. Atp:(R)-5-Diphosphomevalonate Carboxy-Lyase (Adding Atp; Isopentenyl-Diphosphate-Forming) (EC 4.1.1.33), encoded by gva:HMPREF0424_0313.
- Isopentenyldiphosphate + Geranyldiphosphate => Farnesyldiphosphate + PPi + H+ in the cytosol. (2E,6E)-farnesyl diphosphate synthase (EC 2.5.1.10), encoded by gva:HMPREF0424_0690.
- Isopentenyldiphosphate + Farnesyldiphosphate => Geranylgeranyl diphosphate + PPi + H+ in the cytosol. Trans,Trans-Farnesyl-Diphosphate:Isopentenyl-Diphosphate Farnesyltranstransferase (EC 2.5.1.29), encoded by gva:HMPREF0424_0690.
- DMAPP + Isopentenyldiphosphate => PPi + H+ + Geranyldiphosphate in the cytosol. (2E,6E)-farnesyl diphosphate synthetase (EC 2.5.1.1), encoded by gva:HMPREF0424_0690.
- trans,trans,cis-Geranylgeranyl diphosphate + 7 Isopentenyldiphosphate => Bactoprenyl diphosphate + 7 PPi + 7 H+ in the cytosol. Di-Trans,Poly-Cis-Decaprenyl-Diphosphate:Isopentenyl-Diphosphate (EC 2.5.1.31), encoded by gva:HMPREF0424_0451.
- Isopentenyldiphosphate <=> DMAPP in the cytosol. Isopentenylpyrophosphate Isomerase (EC 5.3.3.2), encoded by piv:NCTC13079_01562 or gva:HMPREF0424_0314.
- 1-Hydroxy-2-methyl-2-butenyl 4-diphosphate + NADH + H+ => H2O + NAD + DMAPP in the cytosol. (E)-4-hydroxy-3-methylbut-2-en-1-yl diphosphate reductase (EC 1.17.1.2), encoded by mtho:MOTHE_c13140.
- NADPH + H+ + 1-Hydroxy-2-methyl-2-butenyl 4-diphosphate => H2O + NADP + Isopentenyldiphosphate in the cytosol. (E)-4-hydroxy-3-methylbut-2-en-1-yl diphosphate reductase (EC 1.17.1.2), encoded by mtho:MOTHE_c13140.
- Mevalonic acid + 2 NAD + CoA <=> HMG-CoA + 2 NADH + 2 H+ in the cytosol. Hydroxymethylglutaryl-Coa Reductase (EC 1.1.1.88), encoded by gva:HMPREF0424_0360.